Organism: Mus musculus
Category: Metabolic
Propagated by homology from PW027678

Summary:
A triglyceride (TG, triacylglycerol, TAG, or triacylglyceride) is an ester derived from glycerol and three fatty acids. Triglycerides are the main constituents of body fat in humans and other animals, as well as vegetable fat. They are also present in the blood to enable the bidirectional transference of adipose fat and blood glucose from the liver, and are a major component of human skin oils. (Wikipedia) De novo biosynthesis of triglycerides is also known as the phosphatidic acid pathway, and it is mainly associated with the liver and adipose tissue. All membrane-localized enzymes are coloured dark green in the image. First, dihydroxyacetone phosphate (or glycerone phosphate) from glycolysis is used by the cytosolic enzyme glycerol-3-phosphate dehydrogenase [NAD(+)] to synthesize sn-glycerol 3-phosphate. Second, the mitochondrial outer membrane enzyme glycerol-3-phosphate acyltransferase esterifies an acyl-group to the sn-1 position of sn-glycerol 3-phosphate to form 1-acyl-sn-glycerol 3-phosphate (lysophosphatidic acid or LPA). The next three steps are localized to the endoplasmic reticulum membrane. The enzyme 1-acyl-sn-glycerol-3-phosphate acyltransferase converts LPA into phosphatidic acid (1,2-diacyl-sn-glycerol 3-phosphate) by esterifying an acyl-group to the sn-2 position of the glycerol backbone. Next, magnesium-dependent phosphatidate phosphatase catalyzes the conversion of phosphatidic acid into diacylglycerol. Last, the enzyme diacylglycerol O-acyltransferase synthesizes triacylglycerol from diacylglycerol and a fatty acyl-CoA.

Reactions among these elements:
1. Dihydroxyacetone phosphate + NADH => Glycerol 3-phosphate + NAD; enzyme: Glycerol-3-phosphate dehydrogenase [NAD(+)], cytoplasmic (Gpd1)
2. Decanoyl-CoA + Glycerol 3-phosphate => Coenzyme A + LysoPA(10:0/0:0); enzyme: Glycerol-3-phosphate acyltransferase (Gpam), glycerol-3-phosphate acyltransferase
3. LysoPA(10:0/0:0) + Docosanoyl-CoA => Coenzyme A + PA(10:0/22:0); enzyme: 1-Acyl-sn-glycerol-3-phosphate acyltransferase (Agpat2)
4. PA(10:0/22:0) + Water => DG(10:0/22:0/0:0) + Phosphate; enzyme: Phosphatidate phosphatase (Lpin1)
5. DG(10:0/22:0/0:0) + Octanoyl-CoA => TG(10:0/22:0/8:0) + Coenzyme A; enzyme: Diacylglycerol O-acyltransferase

Proteins:
Glycerol-3-phosphate dehydrogenase [NAD(+)], cytoplasmic (Gpd1, P13707); Glycerol-3-phosphate dehydrogenase [NAD(+)], cytoplasmic (Gpd1, Q5DTS5); Glycerol-3-phosphate acyltransferase; 1-acyl-sn-glycerol-3-phosphate acyltransferase

Genes in the diagram:
Gpam, Agpat1, Lpin1, Dgat1

Metabolites:
Coenzyme A; Decanoyl-CoA; DG(10:0/22:0/0:0); Dihydroxyacetone phosphate; Docosanoyl-CoA; Glycerol 3-phosphate; Hydrogen Ion; LysoPA(10:0/0:0); NAD; NADH; Octanoyl-CoA; PA(10:0/22:0); Phosphate; TG(10:0/22:0/8:0); Water

Pathway: De Novo Triacylglycerol Biosynthesis TG(10:0/22:0/8:0) (PW141137)